One subsystem of KBase model GCF_000318015.1, a genome-scale metabolic model of Bordetella bronchiseptica 253: 7 reactions and 5 genes.
The model file names no subsystems; reactions are grouped by the subsystem or pathway that their identifiers have in BiGG, VMH, KEGG or MetaCyc, so a group may be only a fragment of its pathway.

reaction | equation | compartment | EC | gene rule | PMID
5-methyltetrahydrofolate:NADP+ oxidoreductase | NADP + 5-Methyltetrahydrofolate <-> NADPH + H+ + 5-10-Methylenetetrahydrofolate | cytosol | 1.5.1.20 | BN112_3214 | -
5,10-methylenetetrahydrofolate:NADP+ oxidoreductase | NADP + 5-10-Methylenetetrahydrofolate <-> NADPH + 5-10-Methenyltetrahydrofolate | cytosol | 1.5.1.5 | BN112_0350 and BN112_4459 | -
5,10-Methenyltetrahydrofolate 5-hydrolase(decyclizing) | H2O + 5-10-Methenyltetrahydrofolate <-> H+ + 10-Formyltetrahydrofolate | cytosol | 3.5.4.9 | BN112_0350 and BN112_4459 | -
5-methyltetrahydrofolate:NAD+ oxidoreductase | NAD + 5-Methyltetrahydrofolate <-> NADH + H+ + 5-10-Methylenetetrahydrofolate | cytosol | 1.5.1.20 | BN112_3214 | -
5-Formyltetrahydrofolate cyclo-ligase (ADP-forming) | ATP + 5-Formyltetrahydrofolate -> ADP + Phosphate + 5-10-Methenyltetrahydrofolate | cytosol | 6.3.3.2 | BN112_3210 | -
5,6,7,8-Tetrahydrofolate:NADP+ oxidoreductase | NADP + Tetrahydrofolate <-> NADPH + H+ + Dihydrofolate | cytosol | 1.5.1.3 | BN112_2571 | -
Dihydrofolate:NADP+ oxidoreductase | NADP + Dihydrofolate <-> NADPH + H+ + Folate | cytosol | 1.5.1.3 | BN112_2571 | -

Subsystem: One carbon pool by folate